Glycolysis / Gluconeogenesis in Helcococcus sueciensis DSM 17243
Subsystem of 1121947.8 (emmamglass/ProbioticsAndWomensHealth), a genome-scale metabolic model of Helcococcus sueciensis DSM 17243. It holds 24 reactions and 29 genes.
The model file names no subsystems; reactions are grouped by the subsystem or pathway that their identifiers have in BiGG, VMH, KEGG or MetaCyc, so a group may be only a fragment of its pathway.
The model names genes by KEGG entries, such as got:AXE85_07640. These are probably homologs, not this organism's own genes.

- Dihydrolipoamide + Acetyl-CoA ⇌ S-Acetyldihydrolipoamide + CoA in the cytosol. DIHYDLIPACETRANS-RXN (EC 2.3.1.12), encoded by got:AXE85_07640 or mbj:KQ51_01073.
- Lipoamide + 2-Hydroxyethyl-ThPP ⇌ TPP + S-Acetyldihydrolipoamide in the cytosol. 2-(alpha-Hydroxyethyl)thiamine diphosphate:lipoamide (EC 1.2.4.1), encoded by gha:NCTC10459_01427 or gha:NCTC10459_01426.
- Pyruvate + TPP + H+ → 2-Hydroxyethyl-ThPP + CO2 in the cytosol. pyruvate dehydrogenase E1 component alpha subunit (EC 1.2.4.1, 2.2.1.6, 4.1.1.1), encoded by gha:NCTC10459_01427 or gha:NCTC10459_01426.
- L-Lactate + NAD ⇌ NADH + Pyruvate + H+ in the cytosol. (S)-Lactate:NAD+ oxidoreductase (EC 1.1.1.27), encoded by apr:Apre_1065.
- ADP + Phosphoenolpyruvate + H+ ⇌ ATP + Pyruvate in the cytosol. ATP:pyruvate 2-O-phosphotransferase (EC 2.7.1.40), encoded by gfe:Gferi_20955.
- ALPHA-D-GLUCOSE + ATP ⇌ 6-O-phosphonato-alpha-D-glucopyranose + ADP + H+ in the cytosol. ATP:alpha-D-glucose 6-phosphotransferase (EC 2.7.1.1, 2.7.1.2), encoded by palb:EJC50_03035 or cbe:Cbei_4565 or rdp:RD2015_3675 or ldl:LBU_0083 or myl:C3E77_01360.
- Protein N-pros-phosphohistidine + ALPHA-D-GLUCOSE ⇌ Protein histidine + 6-O-phosphonato-alpha-D-glucopyranose in the cytosol. Protein-N(pai)-phosphohistidine:sugar N(pai)-phosphotransferase (EC 2.7.1.69), encoded by pbq:C3V37_00995.
- Salicin + Protein N-pros-phosphohistidine ⇌ Salicin-6P + Protein histidine in the cytosol. Protein-N(pai)-phosphohistidine:sugar N(pai)-phosphotransferase (EC 2.7.1.69), encoded by pbq:C3V37_00995.
- Salicin-6P + H2O ⇌ Saligenin + beta-D-Glucose 6-phosphate in the cytosol. Salicin 6-phosphate glucohydrolase (EC 3.2.1.86), encoded by apr:Apre_0153.
- beta-D-Glucose + ATP ⇌ beta-D-Glucose 6-phosphate + ADP + H+ in the cytosol. Glucokinase (EC 2.7.1.1, 2.7.1.2), encoded by palb:EJC50_03035 or cbe:Cbei_4565 or rdp:RD2015_3675 or ldl:LBU_0083 or myl:C3E77_01360.
- D-glucose-6-phosphate ⇌ beta-D-Glucose 6-phosphate in the cytosol. Glucose-6-Phosphate Isomerase (EC 5.1.3.15, 5.3.1.9), encoded by fsa:C5Q98_05625 or rgn:RGna_11075.
- beta-D-Glucose 6-phosphate ⇌ D-fructose-6-phosphate in the cytosol. Glucose-6-Phosphate Isomerase (EC 5.3.1.9), encoded by rgn:RGna_11075.
- Arbutin-6P + H2O ⇌ Quinol + beta-D-Glucose 6-phosphate in the cytosol. Arbutin 6-phosphate glucohydrolase (EC 3.2.1.86), encoded by apr:Apre_0153.
- Ursin + Protein N-pros-phosphohistidine ⇌ Arbutin-6P + Protein histidine in the cytosol. Protein-N(pai)-phosphohistidine:sugar N(pai)-phosphotransferase (EC 2.7.1.69), encoded by pbq:C3V37_00995.
- 6-O-phosphonato-alpha-D-glucopyranose ⇌ 6-O-phosphonato-beta-D-fructofuranose in the cytosol. RXN-6182 (EC 5.3.1.9), encoded by rgn:RGna_11075.
- ATP + 6-O-phosphonato-beta-D-fructofuranose ⇌ 1,6-di-O-phosphonato-beta-D-fructofuranose + ADP + H+ in the cytosol. 6-phosphofructokinase (EC 2.7.1.11), encoded by apr:Apre_0676 or apr:Apre_1588.
- 1,6-di-O-phosphonato-beta-D-fructofuranose ⇌ Glycerone-phosphate + Glyceraldehyde3-phosphate in the cytosol. 1,6-Diphosphofructose aldolase (EC 4.1.2.13), encoded by erm:EYR00_01705.
- Glyceraldehyde3-phosphate ⇌ Glycerone-phosphate in the cytosol. Triosephosphate Isomerase (EC 5.3.1.1), encoded by apr:Apre_0767 or cazo:G3A45_03250.
- NAD + Phosphate + Glyceraldehyde3-phosphate ⇌ 1,3-Bisphospho-D-glycerate + NADH + H+ in the cytosol. 3-phosphoglyceraldehyde dehydrogenase (EC 1.2.1.12, 1.2.1.59), encoded by jpo:G7058_01830 or cazo:G3A45_03255.
- Ethanol + NAD ⇌ NADH + H+ + Acetaldehyde in the cytosol. ALCOHOL-DEHYDROG-RXN (EC 1.1.1.1, 1.1.1.71), encoded by cml:BN424_2072 or eio:H9L01_00990.
- Glucose-1-phosphate ⇌ D-glucose-6-phosphate in the cytosol. Phosphoglucomutase (EC 5.4.2.2, 5.4.2.5), encoded by sll:SLITO_v1c08020.
- Dihydrolipoamide-E + NAD ⇌ Enzyme N6-(lipoyl)lysine + NADH + H+ in the cytosol. Enzyme N6-(Dihydrolipoyl)Lysine:Nad+ Oxidoreductase; Dihydrolipoyl Dehydrogenase (EC 1.8.1.4), encoded by gha:NCTC10459_01424.
- 3-Phosphoglycerate ⇌ 2-Phospho-D-glycerate in the cytosol. 2-Phospho-D-glycerate 2,3-phosphomutase (EC 5.4.2.1, 5.4.2.11, 5.4.2.12), encoded by cazo:G3A45_03240 or tphg:FUT81_11380.
- 2-Phospho-D-glycerate ⇌ H2O + Phosphoenolpyruvate in the cytosol. 14-3-2-protein (EC 4.2.1.11), encoded by ptb:DER53_02765.

Genes: apr:Apre_0767, cazo:G3A45_03250, got:AXE85_07640, mbj:KQ51_01073, apr:Apre_1065, palb:EJC50_03035, cbe:Cbei_4565, rdp:RD2015_3675, ldl:LBU_0083, myl:C3E77_01360, gfe:Gferi_20955, cml:BN424_2072, eio:H9L01_00990, fsa:C5Q98_05625, rgn:RGna_11075, gha:NCTC10459_01427, gha:NCTC10459_01426, apr:Apre_0676, apr:Apre_1588, pbq:C3V37_00995, jpo:G7058_01830, cazo:G3A45_03255, sll:SLITO_v1c08020, ptb:DER53_02765, erm:EYR00_01705, gha:NCTC10459_01424, cazo:G3A45_03240, tphg:FUT81_11380, apr:Apre_0153